Peptidoglycan biosynthesis in Mycobacterium kubicae
Subsystem of 120959.22 (emmamglass/ProbioticsAndWomensHealth), a genome-scale metabolic model of Mycobacterium kubicae. It holds 6 reactions and 13 genes.
The model file names no subsystems; reactions are grouped by the subsystem or pathway that their identifiers have in BiGG, VMH, KEGG or MetaCyc, so a group may be only a fragment of its pathway.
The model names genes by KEGG entries, such as mmi:MMAR_3116. These are probably homologs, not this organism's own genes.

1. Undecaprenyl-diphosphate phosphohydrolase, EC 3.6.1.27
   Bactoprenyl diphosphate + H2O => Undecaprenylphosphate + Phosphate + 2 H+  (cytosol)
   Genes: mmi:MMAR_3116 or cbt:CLH_3231 or cari:FNU76_10650 or psed:DM292_00360 or lca:LSEI_0882 or clb:Clo1100_3937

2. Udpmurac(Oyl-L-Ala-D-Gamma-Glu-L-Lys-D-Ala-D-Ala):Undecaprenyl-Phosphate Phospho-N-Acetylmuramoyl-Pentapeptide-Transferase, EC 2.7.8.13
   UDPMurAc(oyl-L-Ala-D-gamma-Glu-L-Lys-D-Ala-D-Ala) + Undecaprenylphosphate <=> MurAc(oyl-L-Ala-D-gamma-Glu-L-Lys-D-Ala-D-Ala)-diphospho- undecaprenol + UMP  (cytosol)
   Genes: mce:MCAN_21801

3. Udp-N-Acetylmuramoyl-L-Alanyl-Gamma-D-Glutamyl-Meso-2,6-Diaminopimeloyl-D-Alanyl-D-Alanine:Undecaprenyl-Phosphate Phospho-N-Acetylmuramoyl-Pentapeptide-Transferase, EC 2.7.8.13
   Undecaprenylphosphate + UDP-N-acetylmuramoyl-L-alanyl-D-glutamyl-6-carboxy-L-lysyl-D-alanyl- D-alanine <=> UMP + Undecaprenyl-diphospho-N-acetylmuramoyl-L-alanyl-D-glutamyl-meso-2-6-diaminopimeloyl-D-alanyl-D-alanine  (cytosol)
   Genes: mce:MCAN_21801

4. Udp-N-Acetyl-D-Glucosamine:Undecaprenyl-Diphospho-N-Acetylmuramoyl-L-Alanyl-Gamma-D-Glutamyl-Meso-2,6-Diaminopimeloyl-D-Alanyl-D-Alanine 4-Beta-N-Acetylglucosaminlytransferase, EC 2.4.1.227
   Undecaprenyl-diphospho-N-acetylmuramoyl-L-alanyl-D-glutamyl-meso-2-6-diaminopimeloyl-D-alanyl-D-alanine + UDP-N-acetylglucosamine <=> Undecaprenyl-diphospho-N-acetylmuramoyl--N-acetylglucosamine-L-ala-D-glu-meso-2-6-diaminopimeloyl-D-ala-D-ala + UDP  (cytosol)
   Genes: lxy:O159_16300 or mkn:MKAN_02690

5. Udp-N-Acetyl-D-Glucosamine:N-Acetyl-Alpha-D-Muramyl(Oyl-L-Ala-Gamma-D-Glu-L-Lys-D-Ala-D-Ala)-Diphosphoundecaprenol 4-Beta-N-Acetylglucosaminlytransferase, EC 2.4.1.227
   MurAc(oyl-L-Ala-D-gamma-Glu-L-Lys-D-Ala-D-Ala)-diphospho- undecaprenol + UDP-N-acetylglucosamine <=> Undecaprenyl-diphospho-N-acetylmuramoyl-(N-acetylglucosamine)-L-alanyl-gamma-D-glutamyl-L-lysyl-D-alanyl-D-alanine + UDP  (cytosol)
   Genes: lxy:O159_16300 or mkn:MKAN_02690

6. Udp-N-Acetylmuramoyl-L-Alanyl-D-Glutamyl-L-Lysine:Alanyl-D-Alanine Ligase (Adp-Forming), EC 6.3.2.10
   UDP-N-acetylmuramoyl-L-alanyl-D-glutamyl-L-lysine + ATP + Ala-Ala <=> UDP-N-acetylmuramoyl-L-alanyl-D-glutamyl-L-lysyl-D-alanyl-D-alanine + ADP + Phosphate + H+  (cytosol)
   Genes: net:Neut_0908 or mav:MAV_2332 or hmo:HM1_1592 or halk:CUU95_12670

Genes: mmi:MMAR_3116, cbt:CLH_3231, cari:FNU76_10650, psed:DM292_00360, lca:LSEI_0882, clb:Clo1100_3937, net:Neut_0908, mav:MAV_2332, hmo:HM1_1592, halk:CUU95_12670, lxy:O159_16300, mkn:MKAN_02690, mce:MCAN_21801